Carbohydrates and related molecules in an organism or community that the file does not name
Subsystem of SRR9222001.asm1 (Gibbons-Lab/2021_microbiome_course_data), a genome-scale metabolic model of an organism or community that the file does not name. It holds 10 reactions and 5 genes.
The model file names no subsystems; reactions are grouped by the subsystem or pathway that their identifiers have in BiGG, VMH, KEGG or MetaCyc, so a group may be only a fragment of its pathway.

reaction | equation | compartment | EC | gene rule | PMID
FORAMD | Formamide + H2O -> Formate + Ammonium | cytosol | 3.5.1.49 | - | -
Glyoxalate carboligase | 2 Glyoxylate + H+ -> 2 Hydroxy 3 oxopropanoate + CO2 | cytosol | 4.1.1.47 | k141_291_360 | -
2 hydroxy 3 oxopropionate reductase  NAD | (R)-Glycerate + NAD+ <-> 2 Hydroxy 3 oxopropanoate + H+ + NADH | cytosol | 1.1.1.60 | - | -
Gluconokinase | ATP + D Gluconate <-> 6-Phospho-D-gluconate + ADP + H+ | cytosol | 2.7.1.12 | - | -
Inositol catabolic reactions  lumped | 2-Inosose + ATP -> ADP + Dihydroxyacetone phosphate + 2 H+ + Malonate semialdehyde | cytosol | - | k141_233_102 | -
Alpha N arabinofuranosidase | Alpha L Arabinan + 3 H2O -> 3 L-Arabinose | extracellular space | - | k141_195_147 | -
Methyl cis aconitase | 2-Methylcitrate <-> Methylisocitrate | cytosol | - | - | -
Maltodextrin glucosidase  dextrin | Dextrin + 2 H2O -> 2 D-Glucose | cytosol | - | k141_291_421 | -
B phosphoglucomutase | Beta D glucose 6 phosphate <-> Beta D Glucose 1 phosphate | cytosol | 5.4.2.6 | - | -
Succinate dehydrogenase | FADH2 [cytosol] + 2 H+ [extracellular space] + Menaquinone 7 [cytosol] -> FAD [cytosol] + 2 H+ [cytosol] + Menaquinol 7 [cytosol] | several | - | k141_285_43 | -

Genes: k141_291_360, k141_233_102, k141_195_147, k141_291_421, k141_285_43